Sulfur metabolism in Myxococcus xanthus DK 1622
Subsystem of KBase model GCF_000012685.1, a genome-scale metabolic model of Myxococcus xanthus DK 1622. It holds 3 reactions and 3 genes.
The model file names no subsystems; reactions are grouped by the subsystem or pathway that their identifiers have in BiGG, VMH, KEGG or MetaCyc, so a group may be only a fragment of its pathway.

reaction | equation | compartment | EC | gene rule | PMID
AMP,sulfite:thioredoxin-disulfide oxidoreductase(adenosine-5'-phosphosulfate-forming) | APS + trdrd → AMP + H+ + Sulfite + trdox | cytosol | 1.8.4.10 | MXAN_RS11310 | -
hydrogen-sulfide:NADP+ oxidoreductase | 3 H2O + 3 NADP + H2S ⇌ 3 NADPH + 3 H+ + Sulfite | cytosol | 1.8.1.2, 1.8.2.2 | MXAN_RS11285 and cysI [MXAN_RS11280] | -
adenosine 3',5'-bisphosphate,sulfite:oxidized-thioredoxin oxidoreductase (3'-phosphoadenosine-5'-phosphosulfate -forming) | 3-phosphoadenylylsulfate + trdrd → Adenosine 3-5-bisphosphate + H+ + Sulfite + trdox | cytosol | 1.8.4.8 | MXAN_RS11310 | -

Genes: MXAN_RS11310, MXAN_RS11285, cysI